Fatty acid elongation in Pseudomonas aeruginosa B136-33
Subsystem of Path2Models BMID000000142594, a genome-scale metabolic model of Pseudomonas aeruginosa B136-33. It holds 20 reactions and 18 genes.
The model assigns no subsystems; reactions are grouped by the KEGG pathway of their KEGG reaction, so a group may be only a fragment of its pathway. Arrows are two-way because the pipeline did not curate directions.

reaction | equation | compartment | EC | gene rule | PMID
butanoyl-CoA:acetyl-CoA C-butanoyltransferase | CoA + 3-oxohexanoyl-CoA ⇌ acetyl-CoA(4-) + butanoyl-CoA | intracellular | 2.3.1.155, 2.3.1.16, 2.3.1.9 | G655_05055 or G655_06850 or G655_07445 or G655_12250 or G655_15100 or G655_16490 or G655_25210 | -
(S)-hydroxyhexanoyl-CoA:NAD+ oxidoreductase | H(+) + NADH(2-) + 3-oxohexanoyl-CoA ⇌ (S)-3-hydroxyhexanoyl-CoA + NAD(+) | intracellular | 1.1.1.211, 1.1.1.35 | G655_09715 or G655_16485 | -
(S)-Hydroxyhexanoyl-CoA hydro-lyase | H2O + trans-hex-2-enoyl-CoA ⇌ (S)-3-hydroxyhexanoyl-CoA | intracellular | 4.2.1.-, 4.2.1.17, 4.2.1.74 | G655_07585 or G655_09715 or G655_16050 or G655_16430 or G655_16485 | -
(S)-hydroxyoctanoyl-CoA:NAD+ oxidoreductase | H(+) + NADH(2-) + 3-oxooctanoyl-CoA ⇌ (S)-3-hydroxyoctanoyl-CoA + NAD(+) | intracellular | 1.1.1.211, 1.1.1.35 | G655_09715 or G655_16485 | -
(S)-Hydroxyoctanoyl-CoA hydro-lyase | H2O + trans-oct-2-enoyl-CoA ⇌ (S)-3-hydroxyoctanoyl-CoA | intracellular | 4.2.1.17, 4.2.1.74 | G655_07585 or G655_09715 or G655_16050 or G655_16430 or G655_16485 | -
(S)-hydroxydecanoyl-CoA:NAD+ oxidoreductase | H(+) + NADH(2-) + 3-oxodecanoyl-CoA ⇌ (S)-3-hydroxydecanoyl-CoA + NAD(+) | intracellular | 1.1.1.211, 1.1.1.35 | G655_09715 or G655_16485 | -
(S)-Hydroxydecanoyl-CoA hydro-lyase | H2O + trans-dec-2-enoyl-CoA ⇌ (S)-3-hydroxydecanoyl-CoA | intracellular | 4.2.1.17, 4.2.1.74 | G655_07585 or G655_09715 or G655_16050 or G655_16430 or G655_16485 | -
(S)-3-hydroxydodecanoyl-CoA:NAD+ oxidoreductase | H(+) + NADH(2-) + 3-oxolauroyl-CoA ⇌ (S)-3-hydroxylauroyl-CoA + NAD(+) | intracellular | 1.1.1.211, 1.1.1.35 | G655_09715 or G655_16485 | -
(S)-3-Hydroxydodecanoyl-CoA hydro-lyase | H2O + trans-dodec-2-enoyl-CoA(4-) ⇌ (S)-3-hydroxylauroyl-CoA | intracellular | 4.2.1.17, 4.2.1.74 | G655_07585 or G655_09715 or G655_16050 or G655_16430 or G655_16485 | -
(S)-3-Hydroxytetradecanoyl-CoA:NAD+ oxidoreductase | H(+) + NADH(2-) + 3-oxotetradecanoyl-CoA ⇌ (S)-3-hydroxytetradecanoyl-CoA + NAD(+) | intracellular | 1.1.1.211, 1.1.1.35 | G655_09715 or G655_16485 | -
(S)-3-Hydroxytetradecanoyl-CoA hydro-lyase | H2O + trans-tetradec-2-enoyl-CoA ⇌ (S)-3-hydroxytetradecanoyl-CoA | intracellular | 4.2.1.17, 4.2.1.74 | G655_07585 or G655_09715 or G655_16050 or G655_16430 or G655_16485 | -
(S)-3-Hydroxyhexadecanoyl-CoA:NAD+ oxidoreductase | H(+) + NADH(2-) + 3-oxopalmitoyl-CoA(4-) ⇌ NAD(+) + (S)-3-hydroxypalmitoyl-CoA | intracellular | 1.1.1.211, 1.1.1.35 | G655_09715 or G655_16485 | -
(S)-3-Hydroxyhexadecanoyl-CoA hydro-lyase | H2O + (E)-hexadec-2-enoyl-CoA ⇌ (S)-3-hydroxypalmitoyl-CoA | intracellular | 4.2.1.17, 4.2.1.74 | G655_07585 or G655_09715 or G655_16050 or G655_16430 or G655_16485 | -
hexadecanoyl-CoA:NADP+ trans-2-oxidoreductase | H(+) + (E)-hexadec-2-enoyl-CoA + NADPH ⇌ NADP(+) + palmitoyl-CoA | intracellular | 1.3.1.38, 1.3.1.8 | G655_10795 | -
trans-Tetradec-2-enoyl-CoA reductase | H(+) + NADPH + trans-tetradec-2-enoyl-CoA ⇌ myristoyl-CoA(4-) + NADP(+) | intracellular | 1.3.1.38, 1.3.1.8 | G655_10795 | -
trans-Dodec-2-enoyl-CoA reductase | H(+) + NADPH + trans-dodec-2-enoyl-CoA(4-) ⇌ lauroyl-CoA(4-) + NADP(+) | intracellular | 1.3.1.38, 1.3.1.8 | G655_10795 | -
trans-Dec-2-enoyl-CoA reductase | H(+) + trans-dec-2-enoyl-CoA + NADPH ⇌ decanoyl-CoA + NADP(+) | intracellular | 1.3.1.38, 1.3.1.8 | G655_10795 | -
trans-Oct-2-enoyl-CoA reductase | H(+) + NADPH + trans-oct-2-enoyl-CoA ⇌ octanoyl-CoA(4-) + NADP(+) | intracellular | 1.3.1.38, 1.3.1.8 | G655_10795 | -
trans-Hex-2-enoyl-CoA reductase | H(+) + NADPH + trans-hex-2-enoyl-CoA ⇌ NADP(+) + hexanoyl-CoA | intracellular | 1.3.1.38, 1.3.1.8 | G655_10795 | -
Palmitoyl-CoA hydrolase | H2O + palmitoyl-CoA ⇌ H(+) + palmitate + CoA | intracellular | 3.1.2.2, 3.1.2.22 | G655_28255 or G655_04970 or G655_10525 or G655_08275 or G655_08280 | -